Generated by homology with MetaCyc database (JunGeng/Microbiota-D3): Calvin-Benson-Bassham cycle
Organism: Lactobacillus ultunensis DSM 16047
5 reactions and 5 genes.

1. fructose-bisphosphate aldolase;fructose-1,6-bisphosphate aldolase;D-fructose-1,6-bisphosphate D-glyceraldehyde-3-phosphate-lyase (glycerone-phosphate-forming);fructose bisphosphate aldolase;D-fructose 1,6-bisphosphate aldolase, EC 4.1.2.13
   beta-D-fructose 1,6-bisphosphate ⇌ glycerone phosphate + D-glyceraldehyde 3-phosphate  (system)
   Genes: WP_007126594.1

2. triose phosphate isomerase;D-glyceraldehyde-3-phosphate aldose-ketose-isomerase;triosephosphate isomerase;triose-phosphate isomerase, EC 5.3.1.1
   D-glyceraldehyde 3-phosphate ⇌ glycerone phosphate  (system)
   Genes: WP_007125263.1

3. ribose-5-phosphate isomerase;ribose-5-phosphate isomerase A;ribose 5-phosphate isomerase, EC 5.3.1.6
   ribose-5-phosphate ⇌ D-ribulose 5-phosphate  (system)
   Genes: WP_007125146.1

4. ribulose-phosphate 3-epimerase;ribulose phosphate 3-epimerase;pentose-5-phosphate 3-epimerase, EC 5.1.3.1
   D-ribulose 5-phosphate ⇌ D-xylulose 5-phosphate  (system)
   Genes: WP_007125365.1

5. phosphoglycerate kinase;3-phosphoglycerate kinase, EC 2.7.2.3
   ATP + 3-phospho-D-glycerate ⇌ ADP + 3-phospho-D-glyceroyl-phosphate  (system)
   Genes: WP_040529352.1

Genes: WP_007126594.1, WP_007125365.1, WP_007125146.1, WP_007125263.1, WP_040529352.1